AGORA2 Escherichia coli DEC1E: Tryptophan metabolism
Organism: Escherichia coli DEC1E
18 reactions and 28 genes.

- 5-hydroxy-L-tryptophan + H+ => CO2 + Serotonin in the cytosol. 5-Hydroxy-L-Tryptophan Decarboxy-Lyase (EC 4.1.1.28), encoded by WP_001005586.1 or BF02_RS02390.
- 5-hydroxykynurenine + H+ => 5-Hydroxykynurenamine + CO2 in the cytosol. 5-Hydroxykynurenamine Decarboxy-Lyase (EC 4.1.1.28), encoded by BF02_RS02390 or WP_001005586.1.
- 2 Acetyl-CoA <=> Acetoacetyl-CoA + CoA in the cytosol. Acetyl Coenzyme A C-Acetyltransferase (EC 2.3.1.9), encoded by (WP_000531916.1 or BF02_RS02980 or WP_000438704.1 or BF02_RS10625 or BF02_RS11180) or (BF02_RS02980 or WP_000656017.1 or BF02_RS10625 or WP_000786553.1 or BF02_RS08220 or BF02_RS11180).
- chorismate + L-glutamine => anthranilate + L-glutamate + H+ + Pyruvate in the cytosol. anthranilate synthase (EC 4.1.3.27), encoded by 868137.3.1561_2_5.peg or 868137.3.1562_1.peg.
- anthranilate + 5-Phospho-alpha-D-ribose 1-diphosphate => Diphosphate + N-(5-Phospho-D-ribosyl)anthranilate in the cytosol. anthranilate phosphoribosyltransferase (EC 2.4.2.18), encoded by 868137.3.1561_2_5.peg.
- N-(5-Phospho-D-ribosyl)anthranilate <=> 1-(2-Carboxyphenylamino)-1-deoxy-D-ribulose 5-phosphate in the cytosol. phosphoribosylanthranilate isomerase (EC 5.3.1.24), encoded by 868137.3.1560_9_6.peg.
- 1-(2-Carboxyphenylamino)-1-deoxy-D-ribulose 5-phosphate + H+ => C-(3-Indolyl)-glycerol 3-phosphate + CO2 + H2O in the cytosol. indole-3-glycerol-phosphate synthase (EC 4.1.1.48), encoded by 868137.3.1560_9_6.peg.
- C-(3-Indolyl)-glycerol 3-phosphate + L-serine => Glyceraldehyde 3-phosphate + H2O + L-tryptophan in the cytosol. tryptophan synthase (indoleglycerol phosphate) (EC 4.2.1.20), encoded by 868137.3.1558_10.peg or 868137.3.1559_11.peg.
- C-(3-Indolyl)-glycerol 3-phosphate <=> Glyceraldehyde 3-phosphate + Indole in the cytosol. (1S,2R)-1-C-(indol-3-yl)glycerol 3-phosphate (EC 4.2.1.20), encoded by (BF02_RS16575 and BF02_RS16580) or BF02_RS21230.
- Indole + L-serine => H2O + L-tryptophan in the cytosol. tryptophan synthase (indole) (EC 4.2.1.122, 4.2.1.20), encoded by (BF02_RS16575 and BF02_RS16580) or BF02_RS21230.
- H+ + L-tryptophan => CO2 + Tryptamine in the cytosol. L-Tryptophan Decarboxy-Lyase (EC 4.1.1.28), encoded by BF02_RS02390 or WP_001005586.1.
- O2 + L-tryptophan => CO2 + H2O + Indole-3-acetamide in the cytosol. Tryptophan 2-monooxygenase (EC 1.13.12.3), no gene assigned.
- H2O + L-tryptophan => Indole + Ammonium + Pyruvate in the cytosol. Tryptophanase (L-tryptophan) irreversible, no gene assigned.
- chorismate + Ammonium => anthranilate + H2O + H+ + Pyruvate in the cytosol. anthranilate synthase 2 (EC 4.1.3.27), encoded by (BF02_RS16565 and BF02_RS16560) or (BF02_RS21325 or WP_000052190.1).
- 5-(beta-Formylethyl)-4,6-dihydroxypicolinate + H2O + NADP+ <=> 5-(beta-Carboxyethyl)-4,6-dihydroxypicolinate + 2 H+ + NADPH in the cytosol. 5-(2-Formylethyl)-4,6-dihydroxypicolinate: NADP+ Oxidoreductase, encoded by WP_000799949.1 or WP_001289165.1 or BF02_RS05330.
- 5-(beta-Formylethyl)-4,6-dihydroxypicolinate + H2O + NAD+ <=> 5-(beta-Carboxyethyl)-4,6-dihydroxypicolinate + 2 H+ + NADH in the cytosol. 5-(2-Formylethyl)-4,6-dihydroxypicolinate: NAD+ Oxidoreductase, encoded by WP_001289165.1 or BF02_RS05330 or WP_000799949.1.
- 2 3-hydroxyanthranilate + 4 O2 => Cinnavalininate + 2 Hydrogen peroxide + 4 H+ + 2 superoxide in the cytosol. Catalase (EC 1.11.1.6), encoded by BF02_RS14495 or BF02_RS02460.
- cis,cis-2-amino-3-(3-oxoprop-1-enyl)but-2-enedioate + H+ => 2-aminomuconate 6-semialdehyde(1-) + CO2 in the cytosol. Picolinic Acid Decarboxylase (EC 4.1.1.45), encoded by WP_001265681.1.